Arginine and proline metabolism in an organism or community that the file does not name
Subsystem of panAcinetobacter_pittii (opencobra/cobratoolbox), a genome-scale metabolic model of an organism or community that the file does not name. It holds 36 reactions and 46 genes.

1. trans-4-Hydroxy-L-proline 2-epimerase (4HPROI)
   trans-4-hydroxy-L-proline <=> cis-4-Hydroxy-D-proline  (cytosol)
   Genes: g.3519.peg.3441

2. cis-4-Hydroxy-D-proline:oxygen oxidoreductase (deaminating) (4HPROOX)
   cis-4-Hydroxy-D-proline + O2 => 1-Pyrroline-4-hydroxy-2-carboxylate + Hydrogen peroxide + proton  (cytosol)
   Genes: g.3519.peg.3452

3. 1-Pyrroline-4-hydroxy-2-carboxylate aminohydrolase (decyclizing) (1P4H2CBXLAH)
   1-Pyrroline-4-hydroxy-2-carboxylate + Water + proton <=> 2,5-Dioxopentanoate + Ammonium  (cytosol)
   Genes: g.3519.peg.3519 or g.3519.peg.2664

4. 5-deoxyadenosine nuclosidase (5DOAN)
   5-Deoxyadenosine + Water => 5-deoxyribose + Adenine  (cytosol)

5. acetylornithine transaminase (ACOTA), EC 2.6.1.11
   N(2)-acetyl-L-ornithine + 2-Oxoglutarate <=> 2-acetamido-5-oxopentanoate + L-glutamate  (cytosol)
   Genes: 871585.3.peg.1411

6. glutamate 5-kinase (GLU5K), EC 2.7.2.11
   ATP + L-glutamate => ADP + L-Glutamate 5-phosphate  (cytosol)
   Genes: 871585.3.peg.1966

7. Glutamate-5-semialdehyde dehydrogenase, reversible (G5SDr)
   L-Glutamate 5-phosphate + proton + Nicotinamide adenine dinucleotide phosphate - reduced <=> L-Glutamate 5-semialdehyde + Nicotinamide adenine dinucleotide phosphate + hydrogenphosphate  (cytosol)
   Genes: 871585.3.peg.3396

8. ornithine transacetylase (ORNTAC), EC 2.3.1.35
   N(2)-acetyl-L-ornithine + L-glutamate <=> N-acetyl-L-glutamate(2-) + Ornithine  (cytosol)
   Genes: 871585.3.peg.3556

9. acetylglutamate kinase (ACGK), EC 2.7.2.8
   N-acetyl-L-glutamate(2-) + ATP => N-acetyl-L-gamma-glutamyl phosphate(3-) + ADP  (cytosol)
   Genes: 871585.3.peg.151

10. putative succinylornthine synthesis (hypothetical reaction) (HYPSUCORNS)
   Ornithine + Succinate => Water + N2-Succinyl-L-ornithine  (cytosol)

11. Succinylornithine transaminase (SOTA), EC 2.6.1.81
   2-Oxoglutarate + N2-Succinyl-L-ornithine => L-glutamate + N2-Succinyl-L-glutamate 5-semialdehyde  (cytosol)
   Genes: g.3519.peg.2124 or g.3519.peg.1851

12. Succinylglutamic semialdehyde dehydrogenase (SGSAD), EC 1.2.1.71
   Water + Nicotinamide adenine dinucleotide + N2-Succinyl-L-glutamate 5-semialdehyde => 2 proton + Nicotinamide adenine dinucleotide - reduced + N2-Succinyl-L-glutamate  (cytosol)
   Genes: g.3519.peg.1984

13. Succinylglutamate desuccinylase (SGDS), EC 3.5.1.96
   Water + N2-Succinyl-L-glutamate => L-glutamate + Succinate  (cytosol)
   Genes: g.3519.peg.1068 or g.3519.peg.1068

14. N-succinyl-L-ornithine transcarbamylase (SUCORNTC)
   Carbamoyl phosphate + N2-Succinyl-L-ornithine => hydrogenphosphate + N-succinyl-L-citrulline  (cytosol)

15. N-succinyl-L-citrulline desuccinylase (spontaneous) (SUCCITRDSs)
   Water + N-succinyl-L-citrulline => L-citrulline + proton + Succinate  (cytosol)

16. ornithine transaminase (ORNTA), EC 2.6.1.13
   2-Oxoglutarate + Ornithine => L-Glutamate 5-semialdehyde + L-glutamate  (cytosol)

17. Adenosylmethionine Decarboxylase (ADMDCr)
   S-Adenosyl-L-methionine + proton <=> S-Adenosylmethioninamine + Carbon dioxide  (cytosol)

18. allophanate hydrolase (ALPHNH), EC 3.5.1.54
   Allophanate + Water + 3 proton => 2 Carbon dioxide + 2 Ammonium  (cytosol)
   Genes: g.3519.peg.3106 or (g.3519.peg.3485 and g.3519.peg.3485)

19. Arginine deiminase (ARGDA)
   L-arginine + Water => L-citrulline + Ammonium  (cytosol)

20. arginine decarboxylase (ARGDC), EC 4.1.1.19
   L-arginine + proton => agmatinium(2+) + Carbon dioxide  (cytosol)
   Genes: g.3519.peg.752 or g.3519.peg.629

21. Agmantine deiminase (AGMD)
   agmatinium(2+) + Water => N-Carbamoylputrescine + Ammonium  (cytosol)
   Genes: g.3519.peg.1403

22. Arginine succinyltransferase (AST), EC 2.3.1.109
   L-arginine + Succinyl-CoA => Coenzyme A + proton + N2-Succinyl-L-arginine  (cytosol)
   Genes: g.3519.peg.2279 or g.3519.peg.1766

23. Succinylarginine dihydrolase (SADH), EC 3.5.3.23
   2 Water + 2 proton + N2-Succinyl-L-arginine => Carbon dioxide + 2 Ammonium + N2-Succinyl-L-ornithine  (cytosol)
   Genes: g.3519.peg.1306

24. Carbamate kinase (CBMK)
   ATP + Carbon dioxide + Ammonium => ADP + Carbamoyl phosphate + 2 proton  (cytosol)

25. N-acetylornithine carbamoyltransferase (ACOCT)
   N(2)-acetyl-L-ornithine + Carbamoyl phosphate => N-Acetyl-L-citrulline + hydrogenphosphate  (cytosol)
   Genes: 871585.3.peg.1459

26. L-Erythro-4-Hydroxyglutamate:2-Oxoglutarate Aminotransferase (EHGLAT), EC 2.6.1.23
   2-Oxoglutarate + erythro-4-hydroxy-L-glutamate(1-) => 4-hydroxy-2-oxoglutarate(2-) + L-glutamate  (cytosol)
   Genes: g.3519.peg.3513 or g.3519.peg.3143 or g.3519.peg.2829 or g.3519.peg.3326 or g.3519.peg.2886 or g.3519.peg.2604 or g.3519.peg.1245

27. 2-dehydro-3-deoxy-phosphogluconate aldolase (DDPGA), EC 4.1.3.16, 4.1.3.42
   4-hydroxy-2-oxoglutarate(2-) <=> glyoxylate + Pyruvate  (cytosol)
   Genes: (g.3519.peg.2106 and g.3519.peg.2106) or g.3519.peg.2106

28. gamma-glutamyl-gamma aminobutyric acid dehydrogenase (GGGABADr), EC 1.2.1.-
   gamma-glutamyl-gamma-butyraldehyde + Water + Nicotinamide adenine dinucleotide phosphate <=> gamma-glutamyl-gamma aminobutyric acid + 2 proton + Nicotinamide adenine dinucleotide phosphate - reduced  (cytosol)
   Genes: g.3519.peg.2554

29. Gamma-glutamyl-gamma aminobutyric acid dehydrogenase, NAD (GGGABARr)
   gamma-glutamyl-gamma-butyraldehyde + Water + Nicotinamide adenine dinucleotide <=> gamma-glutamyl-gamma aminobutyric acid + 2 proton + Nicotinamide adenine dinucleotide - reduced  (cytosol)
   Genes: g.3519.peg.2554

30. methylthioadenosine nucleosidase (MTAN), EC 3.2.2.16, 3.2.2.9
   5-Methylthioadenosine + Water => 5-Methylthio-D-ribose + Adenine  (cytosol)
   Genes: (g.3519.peg.2628 or g.3519.peg.3523 or g.3519.peg.3242) and (g.3519.peg.3242 or g.3519.peg.2628 or g.3519.peg.3523)

31. L-ProlineNADP+ 5-oxidoreductase (P5CRyr)
   Nicotinamide adenine dinucleotide phosphate + L-proline <=> 1-Pyrroline-5-carboxylate + 2 proton + Nicotinamide adenine dinucleotide phosphate - reduced  (cytosol)
   Genes: 871585.3.peg.3511 or 871585.3.peg.494

32. L-ProlineNAD+ 5-Oxidoreductase (PRO1x), EC 1.5.1.2, 1.5.99.8
   Nicotinamide adenine dinucleotide + L-proline => 1-Pyrroline-5-carboxylate + 2 proton + Nicotinamide adenine dinucleotide - reduced  (cytosol)
   Genes: g.3519.peg.2213 or g.3519.peg.3185

33. Proline Dehydrogenase (PROD2), EC 1.5.-.-, 1.5.99.8
   Flavin adenine dinucleotide oxidized + L-proline => 1-Pyrroline-5-carboxylate + Flavin adenine dinucleotide reduced + proton  (cytosol)
   Genes: g.3519.peg.3579

34. Proline dehydrogenase (trans-4-Hydroxy-L-proline) (PROD3)
   trans-4-hydroxy-L-proline + Flavin adenine dinucleotide oxidized <=> L-1-Pyrroline-3-hydroxy-5-carboxylate + Flavin adenine dinucleotide reduced + proton  (cytosol)
   Genes: g.3519.peg.3579

35. proline racemase (PROLR)
   L-proline <=> D-proline  (cytosol)
   Genes: g.3519.peg.3441

36. urease (UREA), EC 3.5.1.5
   Water + 2 proton + Urea => Carbon dioxide + 2 Ammonium  (cytosol)
   Genes: (g.3519.peg.2977 and g.3519.peg.2848 and g.3519.peg.2257) or (g.3519.peg.2975 and g.3519.peg.2660 and g.3519.peg.2770 and g.3519.peg.2639) or g.3519.peg.1403